One subsystem of m9-EX_glc_e:7.44Context_Model (extrevaro/e-merlin), a genome-scale metabolic model of Pseudomonas putida KT2440: 23 reactions and 15 genes.
The model file names no subsystems; reactions are grouped by the subsystem or pathway that their identifiers have in BiGG, VMH, KEGG or MetaCyc, so a group may be only a fragment of its pathway.

1. L-alanyl-gamma-L-glutamate peptidase, EC 3.4.13.18
   L-alanine-L-glutamate + H2O -> L-Alanine + L-Glutamate  (cytosol)
   Genes: PP_0980 or PP_2017

2. Murein D,D-endopeptidase (murein3px4p) (periplasm)
   H2O + Two disacharide linked murein units, tripeptide crosslinked tetrapeptide (A2pm->D-ala) (middle of chain) -> Two linked disacharide tetrapeptide and tripeptide murein units (uncrosslinked, middle of chain)  (periplasm)
   Genes: PP_2098 or PP_3794

3. Murein lytic transglycosylase (murein4p3p) (periplasm)
   Two linked disacharide tetrapeptide and tripeptide murein units (uncrosslinked, middle of chain) -> N-Acetyl-D-glucosamine(anhydrous)N-Acetylmuramyl-tripeptide + N-Acetyl-D-glucosamine(anhydrous)N-Acetylmuramyl-tetrapeptide  (periplasm)
   Genes: PP_2130 or PP_4805 or PP_4971

4. N-Acetyl-D-glucosamine(anhydrous)N-Acetylmuramyl-tripeptide amidase (periplasm)
   N-Acetyl-D-glucosamine(anhydrous)N-Acetylmuramyl-tripeptide + H2O -> L-alanine-D-glutamate-meso-2,6-diaminoheptanedioate + N-Acetyl-D-glucosamine(anhydrous)N-Acetylmuramic acid  (periplasm)
   Genes: PP_4897

5. Tripeptide (LalaDgluMdap) transport via ABC system (periplasm)
   L-alanine-D-glutamate-meso-2,6-diaminoheptanedioate [periplasm] + ATP C10H12N5O13P3 [cytosol] + H2O [cytosol] -> ADP C10H12N5O10P2 [cytosol] + L-alanine-D-glutamate-meso-2,6-diaminoheptanedioate [cytosol] + H+ [cytosol] + Phosphate [cytosol]
   Genes: PP_4147 or PP_4148 or PP_4149 or PP_4150

6. UDP-N-acetylmuramate:L-alanyl-gamma-D-glutamyl-meso-diaminopimelate ligase
   L-alanine-D-glutamate-meso-2,6-diaminoheptanedioate + ATP C10H12N5O13P3 + UDP-N-acetylmuramate -> ADP C10H12N5O10P2 + H+ + Phosphate + UDP-N-acetylmuramoyl-L-alanyl-D-gamma-glutamyl-meso-2,6-diaminopimelate  (cytosol)
   Genes: PP_0547

7. N-Acetyl-D-glucosamine(anhydrous)N-Acetylmuramyl-tetrapeptide amidase (periplasm)
   N-Acetyl-D-glucosamine(anhydrous)N-Acetylmuramyl-tetrapeptide + H2O -> L-alanine-D-glutamate-meso-2,6-diaminoheptanedioate-D-alanine + N-Acetyl-D-glucosamine(anhydrous)N-Acetylmuramic acid  (periplasm)
   Genes: PP_4897

8. Tetrapeptide (LalaDgluMdapDala) transport via ABC system (periplasm)
   L-alanine-D-glutamate-meso-2,6-diaminoheptanedioate-D-alanine [periplasm] + ATP C10H12N5O13P3 [cytosol] + H2O [cytosol] -> ADP C10H12N5O10P2 [cytosol] + L-alanine-D-glutamate-meso-2,6-diaminoheptanedioate-D-alanine [cytosol] + H+ [cytosol] + Phosphate [cytosol]
   Genes: PP_4147 or PP_4148 or PP_4149 or PP_4150

9. UDP-N-acetylmuramate:L-alanyl-gamma-D-glutamyl-meso-diaminopimelate-D-alanine ligase
   L-alanine-D-glutamate-meso-2,6-diaminoheptanedioate-D-alanine + ATP C10H12N5O13P3 + UDP-N-acetylmuramate -> ADP C10H12N5O10P2 + H+ + Phosphate + UDP-N-acetylmuramoyl-L-alanyl-D-gamma-glutamyl-meso-2,6-diaminopimelate-D-alanine  (cytosol)
   Genes: PP_0547

10. UDP-N-acetylmuramoyl-L-alanyl-D-gamma-glutamyl-meso-2,6-diaminopimelate-D-alanine L,D-carboxypeptidase
   H2O + UDP-N-acetylmuramoyl-L-alanyl-D-gamma-glutamyl-meso-2,6-diaminopimelate-D-alanine -> D-Alanine + UDP-N-acetylmuramoyl-L-alanyl-D-gamma-glutamyl-meso-2,6-diaminopimelate  (cytosol)
   Genes: PP_4799

11. Tetrapeptide L,D-carboxypeptidase
   L-alanine-D-glutamate-meso-2,6-diaminoheptanedioate-D-alanine + H2O -> D-Alanine + L-alanine-D-glutamate-meso-2,6-diaminoheptanedioate  (cytosol)
   Genes: PP_4799

12. Murein D,D-endopeptidase (murein5px4p) (periplasm)
   H2O + Two disacharide linked murein units, pentapeptide crosslinked tetrapeptide (A2pm->D-ala) (middle of chain) -> Two linked disacharide pentapeptide and tetrapeptide murein units (uncrosslinked, middle of chain)  (periplasm)
   Genes: PP_2098 or PP_3794

13. Murein D,D-endopeptidase (murein4px4px4p) (periplasm)
   H2O + Three disacharide linked murein units (tetrapeptide crosslinked tetrapeptide (A2pm->D-ala) & tetrapeptide corsslinked tetrapeptide (A2pm->D-ala)) (middle of chain) -> Three disacharide linked murein units (tetrapeptide crosslinked tetrapeptide (A2pm->D-ala), one uncrosslinked tetrapaptide) (middle of chain)  (periplasm)
   Genes: PP_2098 or PP_3794

14. Murein lytic transglycosylase (murein4px4p4p) (periplasm)
   Three disacharide linked murein units (tetrapeptide crosslinked tetrapeptide (A2pm->D-ala), one uncrosslinked tetrapaptide) (middle of chain) -> N-Acetyl-D-glucosamine(anhydrous)N-Acetylmuramyl-tetrapeptide + Two disacharide linked murein units, tetrapeptide corsslinked tetrapeptide (A2pm->D-ala) (middle of chain)  (periplasm)
   Genes: PP_2130 or PP_4805 or PP_4971

15. Murein D,D-endopeptidase (murein4px4p) (periplasm)
   H2O + Two disacharide linked murein units, tetrapeptide corsslinked tetrapeptide (A2pm->D-ala) (middle of chain) -> Two linked disacharide tetrapeptide murein units (uncrosslinked, middle of chain)  (periplasm)
   Genes: PP_2098 or PP_3794

16. Murein lytic transglycosylase (murein4p4p) (periplasm)
   Two linked disacharide tetrapeptide murein units (uncrosslinked, middle of chain) -> 2 N-Acetyl-D-glucosamine(anhydrous)N-Acetylmuramyl-tetrapeptide  (periplasm)
   Genes: PP_2130 or PP_4805 or PP_4971

17. Murein L,D-endopeptidase (murein3px3p) (periplasm)
   H2O + Two disacharide linked murein units, tripeptide crosslinked tripeptide (A2pm->A2pm) (middle of chain) -> Two linked disacharide tripeptide murein units (uncrosslinked, middle of chain)  (periplasm)

18. Murein lytic transglycosylase (murein3p3p) (periplasm)
   Two linked disacharide tripeptide murein units (uncrosslinked, middle of chain) -> 2 N-Acetyl-D-glucosamine(anhydrous)N-Acetylmuramyl-tripeptide  (periplasm)
   Genes: PP_2130 or PP_4805 or PP_4971

19. N-Acetyl-D-glucosamine(anhydrous)N-Acetylmuramyl-tetrapeptide L,D-carboxypeptidase
   N-Acetyl-D-glucosamine(anhydrous)N-Acetylmuramyl-tetrapeptide + H2O -> D-Alanine + N-Acetyl-D-glucosamine(anhydrous)N-Acetylmuramyl-tripeptide  (cytosol)
   Genes: PP_4799

20. N-Acetyl-D-glucosamine(anhydrous)N-Acetylmuramyl-tripeptide beta -1,4-N-acetylglucosaminidase
   N-Acetyl-D-glucosamine(anhydrous)N-Acetylmuramyl-tripeptide + H2O -> N-Acetyl-D-glucosamine + 1,6-anhydrous-N-Acetylmuramyl-tripeptide  (cytosol)
   Genes: PP_2145

21. N-Acetyl-D-glucosamine(anhydrous)N-Acetylmuramyl-tetrapeptide beta -1,4-N-acetylglucosaminidase
   N-Acetyl-D-glucosamine(anhydrous)N-Acetylmuramyl-tetrapeptide + H2O -> N-Acetyl-D-glucosamine + 1,6-anhydrous-N-Acetylmuramyl-tetrapeptide  (cytosol)
   Genes: PP_2145

22. Anhydrous-N-Acetylmuramyl-tetrapeptide L,D-carboxypeptidase
   1,6-anhydrous-N-Acetylmuramyl-tetrapeptide + H2O -> D-Alanine + 1,6-anhydrous-N-Acetylmuramyl-tripeptide  (cytosol)
   Genes: PP_4799

23. N-Acetyl-D-glucosamine(anhydrous)N-Acetylmuramyl beta -1,4-N-acetylglucosaminidase
   N-Acetyl-D-glucosamine(anhydrous)N-Acetylmuramic acid + H2O -> N-Acetyl-D-glucosamine + 1,6-anhydrous-N-Acetylmuramate  (cytosol)
   Genes: PP_2145

Genes: PP_4799, PP_0980, PP_2017, PP_2098, PP_3794, PP_2130, PP_4805, PP_4971, PP_0547, PP_4147, PP_4148, PP_4149, PP_4150, PP_4897, PP_2145

Subsystem: Murein Recycling